A KEGG organism pathway
Organism: Achromobacter sp. AONIH1 (Prokaryotes > Bacteria > Betaproteobacteria > Achromobacter)
The steps and any description are KEGG's general ones. This genome's genes are matched to them by orthology.

Reaction sequence 1:
Step 1: L-Leucine <=> 4-Methyl-2-oxopentanoate. L-Leucine + 2-Oxoglutarate <=> 4-Methyl-2-oxopentanoate + L-Glutamate (R01090, EC 2.6.1.42). Catalysed by branched-chain amino acid aminotransferase: C2U31_12605, C2U31_09855.
Step 2: 4-Methyl-2-oxopentanoate + Enzyme N6-(lipoyl)lysine => [Dihydrolipoyllysine-residue (2-methylpropanoyl)transferase] S-(3-methylbutanoyl)dihydrolipoyllysine. 4-Methyl-2-oxopentanoate + Thiamin diphosphate <=> 3-Methyl-1-hydroxybutyl-ThPP + CO2 (R07601, EC 1.2.4.4). Catalysed by 2-oxoisovalerate dehydrogenase E1 component subunit alpha: C2U31_17535; 2-oxoisovalerate dehydrogenase E1 component subunit beta: C2U31_17540; 2-oxoisovalerate dehydrogenase E1 component: C2U31_01925. Then: 3-Methyl-1-hydroxybutyl-ThPP + Enzyme N6-(lipoyl)lysine <=> [Dihydrolipoyllysine-residue (2-methylpropanoyl)transferase] S-(3-methylbutanoyl)dihydrolipoyllysine + Thiamin diphosphate (R07602, EC 1.2.4.4). Catalysed by 2-oxoisovalerate dehydrogenase E1 component subunit alpha: C2U31_17535; 2-oxoisovalerate dehydrogenase E1 component subunit beta: C2U31_17540; 2-oxoisovalerate dehydrogenase E1 component: C2U31_01925.
Step 3: [Dihydrolipoyllysine-residue (2-methylpropanoyl)transferase] S-(3-methylbutanoyl)dihydrolipoyllysine => 3-Methylbutanoyl-CoA + Enzyme N6-(dihydrolipoyl)lysine. 3-Methylbutanoyl-CoA + Enzyme N6-(dihydrolipoyl)lysine <=> CoA + [Dihydrolipoyllysine-residue (2-methylpropanoyl)transferase] S-(3-methylbutanoyl)dihydrolipoyllysine (R04097, EC 2.3.1.168). Catalysed by 2-oxoisovalerate dehydrogenase E2 component (dihydrolipoyl transacylase): C2U31_17545.
Step 4: Enzyme N6-(dihydrolipoyl)lysine => Enzyme N6-(lipoyl)lysine. Enzyme N6-(dihydrolipoyl)lysine + NAD+ <=> Enzyme N6-(lipoyl)lysine + NADH + H+ (R07618, EC 1.8.1.4). Catalysed by dihydrolipoyl dehydrogenase: C2U31_21195, lpdA (C2U31_17550), lpdA (C2U31_13550), lpdA (C2U31_17895), lpdA (C2U31_01940).
Step 5: From the product of step 3: 3-Methylbutanoyl-CoA => 3-Methylcrotonyl-CoA. 3-Methylbutanoyl-CoA + FAD <=> 3-Methylcrotonyl-CoA + FADH2 (R04095, EC 1.3.8.4, 1.3.8.7). Catalysed by acyl-CoA dehydrogenase: C2U31_07680, C2U31_20850, C2U31_22330, C2U31_18220; isovaleryl-CoA dehydrogenase: C2U31_05525.
Step 6: 3-Methylcrotonyl-CoA => 3-Methylglutaconyl-CoA. ATP + 3-Methylcrotonyl-CoA + HCO3- <=> ADP + Orthophosphate + 3-Methylglutaconyl-CoA (R04138, EC 6.4.1.4). Catalysed by 3-methylcrotonyl-CoA carboxylase alpha subunit: C2U31_05505; 3-methylcrotonyl-CoA carboxylase beta subunit: C2U31_05510.
Step 7: 3-Methylglutaconyl-CoA <=> (S)-3-Hydroxy-3-methylglutaryl-CoA. (S)-3-Hydroxy-3-methylglutaryl-CoA <=> 3-Methylglutaconyl-CoA + H2O (R02085, EC 4.2.1.18). Catalysed by methylglutaconyl-CoA hydratase: C2U31_20310.
Step 8: (S)-3-Hydroxy-3-methylglutaryl-CoA => Acetoacetate. (S)-3-Hydroxy-3-methylglutaryl-CoA <=> Acetyl-CoA + Acetoacetate (R01360, EC 4.1.3.4). Catalysed by hydroxymethylglutaryl-CoA lyase: C2U31_02890.

Further reactions:
3-Methyl-2-oxobutanoic acid + Thiamin diphosphate => 2-Methyl-1-hydroxypropyl-ThPP. 3-Methyl-2-oxobutanoic acid + Thiamin diphosphate <=> 2-Methyl-1-hydroxypropyl-ThPP + CO2 (R07599, EC 1.2.4.4). Catalysed by 2-oxoisovalerate dehydrogenase E1 component subunit alpha: C2U31_17535; 2-oxoisovalerate dehydrogenase E1 component subunit beta: C2U31_17540; 2-oxoisovalerate dehydrogenase E1 component: C2U31_01925.
2-Methyl-1-hydroxypropyl-ThPP + Enzyme N6-(lipoyl)lysine <=> [Dihydrolipoyllysine-residue (2-methylpropanoyl)transferase] S-(2-methylpropanoyl)dihydrolipoyllysine + Thiamin diphosphate (R07600, EC 1.2.4.4). Catalysed by 2-oxoisovalerate dehydrogenase E1 component subunit alpha: C2U31_17535; 2-oxoisovalerate dehydrogenase E1 component subunit beta: C2U31_17540; 2-oxoisovalerate dehydrogenase E1 component: C2U31_01925.
(S)-3-Methyl-2-oxopentanoic acid + Thiamin diphosphate => 2-Methyl-1-hydroxybutyl-ThPP. (S)-3-Methyl-2-oxopentanoic acid + Thiamin diphosphate <=> 2-Methyl-1-hydroxybutyl-ThPP + CO2 (R07603, EC 1.2.4.4). Catalysed by 2-oxoisovalerate dehydrogenase E1 component subunit alpha: C2U31_17535; 2-oxoisovalerate dehydrogenase E1 component subunit beta: C2U31_17540; 2-oxoisovalerate dehydrogenase E1 component: C2U31_01925.
Enzyme N6-(lipoyl)lysine + 2-Methyl-1-hydroxybutyl-ThPP => [Dihydrolipoyllysine-residue (2-methylpropanoyl)transferase] S-(2-methylbutanoyl)dihydrolipoyllysine + Thiamin diphosphate. 2-Methyl-1-hydroxybutyl-ThPP + Enzyme N6-(lipoyl)lysine <=> [Dihydrolipoyllysine-residue (2-methylpropanoyl)transferase] S-(2-methylbutanoyl)dihydrolipoyllysine + Thiamin diphosphate (R07604, EC 1.2.4.4). Catalysed by 2-oxoisovalerate dehydrogenase E1 component subunit alpha: C2U31_17535; 2-oxoisovalerate dehydrogenase E1 component subunit beta: C2U31_17540; 2-oxoisovalerate dehydrogenase E1 component: C2U31_01925.
[Dihydrolipoyllysine-residue (2-methylpropanoyl)transferase] S-(2-methylbutanoyl)dihydrolipoyllysine => (S)-2-Methylbutanoyl-CoA + Enzyme N6-(dihydrolipoyl)lysine. (S)-2-Methylbutanoyl-CoA + Enzyme N6-(dihydrolipoyl)lysine <=> CoA + [Dihydrolipoyllysine-residue (2-methylpropanoyl)transferase] S-(2-methylbutanoyl)dihydrolipoyllysine (R03174, EC 2.3.1.168). Catalysed by 2-oxoisovalerate dehydrogenase E2 component (dihydrolipoyl transacylase): C2U31_17545.
(S)-2-Methylbutanoyl-CoA => 2-Methylbut-2-enoyl-CoA. (S)-2-Methylbutanoyl-CoA + Acceptor <=> 2-Methylbut-2-enoyl-CoA + Reduced acceptor (R03172, EC 1.3.8.1, 1.3.8.7). Catalysed by butyryl-CoA dehydrogenase: C2U31_21425; acyl-CoA dehydrogenase: C2U31_07680, C2U31_20850, C2U31_22330, C2U31_18220.
2-Methylbut-2-enoyl-CoA => (2S,3S)-3-Hydroxy-2-methylbutanoyl-CoA. (2S,3S)-3-Hydroxy-2-methylbutanoyl-CoA <=> 2-Methylbut-2-enoyl-CoA + H2O (R04204, EC 4.2.1.17). Catalysed by enoyl-CoA hydratase: C2U31_06815; 3-hydroxyacyl-CoA dehydrogenase / enoyl-CoA hydratase / 3-hydroxybutyryl-CoA epimerase: C2U31_26160.
(2S,3S)-3-Hydroxy-2-methylbutanoyl-CoA <=> 2-Methylacetoacetyl-CoA. (2S,3S)-3-Hydroxy-2-methylbutanoyl-CoA + NAD+ <=> 2-Methylacetoacetyl-CoA + NADH + H+ (R04203, EC 1.1.1.35). Catalysed by 3-hydroxyacyl-CoA dehydrogenase / enoyl-CoA hydratase / 3-hydroxybutyryl-CoA epimerase: C2U31_26160.
2-Methylacetoacetyl-CoA => Propanoyl-CoA + Acetyl-CoA. Propanoyl-CoA + Acetyl-CoA <=> CoA + 2-Methylacetoacetyl-CoA (R00927, EC 2.3.1.16). Catalysed by acetyl-CoA acyltransferase: C2U31_26175, C2U31_23740, C2U31_22420.
Acetyl-CoA <=> Acetoacetyl-CoA. 2 Acetyl-CoA <=> CoA + Acetoacetyl-CoA (R00238, EC 2.3.1.16, 2.3.1.9). Catalysed by acetyl-CoA C-acetyltransferase: C2U31_08215, C2U31_26155, C2U31_22140, C2U31_05515, C2U31_11120, C2U31_16060; acetyl-CoA acyltransferase: C2U31_26175, C2U31_23740, C2U31_22420.
[Dihydrolipoyllysine-residue (2-methylpropanoyl)transferase] S-(2-methylpropanoyl)dihydrolipoyllysine => 2-Methylpropanoyl-CoA + Enzyme N6-(dihydrolipoyl)lysine. 2-Methylpropanoyl-CoA + Enzyme N6-(dihydrolipoyl)lysine <=> CoA + [Dihydrolipoyllysine-residue (2-methylpropanoyl)transferase] S-(2-methylpropanoyl)dihydrolipoyllysine (R02662, EC 2.3.1.168). Catalysed by 2-oxoisovalerate dehydrogenase E2 component (dihydrolipoyl transacylase): C2U31_17545.
2-Methylpropanoyl-CoA => 2-Methylprop-2-enoyl-CoA. 2-Methylpropanoyl-CoA + Acceptor <=> 2-Methylprop-2-enoyl-CoA + Reduced acceptor (R02661, EC 1.3.8.1, 1.3.8.7). Catalysed by butyryl-CoA dehydrogenase: C2U31_21425; acyl-CoA dehydrogenase: C2U31_07680, C2U31_20850, C2U31_22330, C2U31_18220.
2-Methylprop-2-enoyl-CoA => (S)-3-Hydroxyisobutyryl-CoA. 2-Methylprop-2-enoyl-CoA + H2O <=> (S)-3-Hydroxyisobutyryl-CoA (R04224, EC 4.2.1.17). Catalysed by enoyl-CoA hydratase: C2U31_06815; 3-hydroxyacyl-CoA dehydrogenase / enoyl-CoA hydratase / 3-hydroxybutyryl-CoA epimerase: C2U31_26160.
(S)-3-Hydroxyisobutyrate <=> (S)-Methylmalonate semialdehyde. (S)-3-Hydroxyisobutyrate + NAD+ <=> (S)-Methylmalonate semialdehyde + NADH + H+ (R05066, EC 1.1.1.31). Catalysed by 3-hydroxyisobutyrate dehydrogenase: C2U31_08600, C2U31_05240, mmsB (C2U31_18470).
(S)-Methylmalonate semialdehyde => Methylmalonate. (S)-Methylmalonate semialdehyde + NAD+ + H2O <=> Methylmalonate + NADH + H+ (R03869, EC 1.2.1.3). Catalysed by aldehyde dehydrogenase (NAD+): C2U31_17420, C2U31_10375.
Methylmalonate => (R)-Methylmalonyl-CoA. Methylmalonate + CoA + ATP <=> (R)-Methylmalonyl-CoA + AMP + Diphosphate (R03383, EC 6.2.1.-). Catalysed by malonyl-CoA/methylmalonyl-CoA synthetase: C2U31_16085.
3-Methylcrotonyl-CoA <=> 3-Hydroxyisovaleryl-CoA. 3-Hydroxyisovaleryl-CoA <=> 3-Methylcrotonyl-CoA + H2O (R04137, EC 4.2.1.17). Catalysed by enoyl-CoA hydratase: C2U31_06815; 3-hydroxyacyl-CoA dehydrogenase / enoyl-CoA hydratase / 3-hydroxybutyryl-CoA epimerase: C2U31_26160.
Acetoacetate <=> Acetoacetyl-CoA. Succinyl-CoA + Acetoacetate <=> Succinate + Acetoacetyl-CoA (R00410, EC 2.8.3.5). Catalysed by 3-oxoacid CoA-transferase subunit A: C2U31_30240, C2U31_13230; 3-oxoacid CoA-transferase subunit B: C2U31_30245, C2U31_13235.
L-Valine <=> 3-Methyl-2-oxobutanoic acid. L-Valine + 2-Oxoglutarate <=> 3-Methyl-2-oxobutanoic acid + L-Glutamate (R01214, EC 2.6.1.42). Catalysed by branched-chain amino acid aminotransferase: C2U31_12605, C2U31_09855.
2-Methyl-3-oxopropanoate => Propanoyl-CoA. 2-Methyl-3-oxopropanoate + CoA + NAD+ <=> Propanoyl-CoA + CO2 + NADH + H+ (R00922, EC 1.2.1.27). Catalysed by malonate-semialdehyde dehydrogenase (acetylating) / methylmalonate-semialdehyde dehydrogenase: mmsA (C2U31_13155), mmsA (C2U31_00325), mmsA (C2U31_02380).
L-Isoleucine <=> (S)-3-Methyl-2-oxopentanoic acid. L-Isoleucine + 2-Oxoglutarate <=> (S)-3-Methyl-2-oxopentanoic acid + L-Glutamate (R02199, EC 2.6.1.42). Catalysed by branched-chain amino acid aminotransferase: C2U31_12605, C2U31_09855.
L-3-Aminoisobutanoate <=> (S)-Methylmalonate semialdehyde. L-Alanine + (S)-Methylmalonate semialdehyde <=> Pyruvate + L-3-Aminoisobutanoate (R04187, EC 2.6.1.18). Catalysed by beta-alanine--pyruvate transaminase: C2U31_00320.
L-3-Aminoisobutanoate <=> (S)-Methylmalonate semialdehyde. L-3-Aminoisobutanoate + 2-Oxoglutarate <=> (S)-Methylmalonate semialdehyde + L-Glutamate (R04188, EC 2.6.1.22). Catalysed by 4-aminobutyrate aminotransferase / (S)-3-amino-2-methylpropionate transaminase / 5-aminovalerate transaminase: C2U31_27225.

The pathway described above: Valine, leucine and isoleucine degradation - Achromobacter sp. AONIH1
KEGG pathway achr00280
Class: Metabolism > Amino acid metabolism

Modules complete in this genome:
Leucine degradation, leucine => acetoacetate + acetyl-CoA (M00036)
